Cell wall biosynthesis in Bacteroides eggerthii DSM 20697
Subsystem of AGORA 1.03 Bacteroides eggerthii DSM 20697, a genome-scale metabolic model of Bacteroides eggerthii DSM 20697. It holds 40 reactions and 21 genes.

- Acetyl-CoA + D-Glucosamine 1-phosphate -> N-Acetyl-D-glucosamine 1-phosphate + Coenzyme A + proton in the cytosol. glucosamine-1-phosphate N-acetyltransferase (EC 2.3.1.157, 2.3.1.4), encoded by 483216.6.peg.1417.
- ATP + Ammonium + Undecaprenyl-diphospho-N-acetylmuramoyl-(N-acetylglucosamine)-L-alanyl-D-glutamyl-L-lysyl-D-alanyl-D-alanine -> ADP + proton + hydrogenphosphate + Undecaprenyl-diphospho-N-acetylmuramoyl-(N-acetylglucosamine)-L-alanyl-D-glutaminyl-L-lysyl-D-alanyl-D-alanine in the cytosol. glutamine synthetase (uaaAgld) (EC 6.3.1.2), encoded by 483216.6.peg.1689.
- D-Glucosamine 1-phosphate <-> D-Glucosamine 6-phosphate in the cytosol. phosphoglucosamine mutase (EC 5.4.2.10), encoded by 483216.6.peg.142.
- Prenol-45n teichoic acid + 45 UDPglucose <-> 45 proton + Prenol-45n teichoic acid-glucose substituted + 45 UDP in the cytosol. Polyglycerol-phosphate alpha-glucosyltransferase, encoded by 483216.6.peg.1333.
- dTDP-4-dehydro-6-deoxy-alpha-D-glucose(2-) -> dTDP-4-dehydro-6-deoxy-L-mannose(2-) in the cytosol. DTDP-4-Dehydrorhamnose 3, 5-Epimerase (EC 5.1.3.13), encoded by 483216.6.peg.2254.
- Myristoyllipoteichoic acid (n=24), linked, unsubstituted + 24 UDPglucose <-> 24 proton + Myristoyllipoteichoic acid (n=24), linked, glucose substituted + 24 UDP in the cytosol. Myristoyl-lipoteichoic acid synthesis n=24 linked glucose substituted, encoded by 483216.6.peg.1333.
- Palmitoyllipoteichoic acid (n=24), linked, unsubstituted + 24 UDPglucose <-> 24 proton + Palmitoyllipoteichoic acid (n=24), linked, glucose substituted + 24 UDP in the cytosol. Palmitoyl-lipoteichoic acid synthesis n=24 linked glucose substituted, encoded by 483216.6.peg.1333.
- Stearoyllipoteichoic acid (n=24), linked, unsubstituted + 24 UDPglucose <-> 24 proton + Stearoyllipoteichoic acid (n=24), linked, glucose substituted + 24 UDP in the cytosol. Stearoyl-lipoteichoic acsd synthesis n=24 linked glucose substituted, encoded by 483216.6.peg.1333.
- Anteisopentadecanoyllipoteichoic acid (n=24), linked, unsubstituted + 24 UDPglucose <-> Anteisopentadecanoyllipoteichoic acid (n=24), linked, glucose substituted + 24 proton + 24 UDP in the cytosol. Anteisopentadecanoyl-lipoteichoic acid synthesis n=24 linked glucose substituted, encoded by 483216.6.peg.1333.
- Anteisoheptadecanoyllipoteichoic acid (n=24), linked, unsubstituted + 24 UDPglucose <-> Anteisoheptadecanoyllipoteichoic acid (n=24), linked, glucose substituted + 24 proton + 24 UDP in the cytosol. Anteisoheptadecanoyl-lipoteichoic acid synthesis n=24 linked glucose substituted, encoded by 483216.6.peg.1333.
- Isotetradecanoyllipoteichoic acid (n=24), linked, unsubstituted + 24 UDPglucose <-> 24 proton + Isotetradecanoyllipoteichoic acid (n=24), linked, glucose substituted + 24 UDP in the cytosol. Isotetradecanoyl-lipoteichoic acid synthesis n=24 linked glucose substituted, encoded by 483216.6.peg.1333.
- Isopentadecanoyllipoteichoic acid (n=24), linked, unsubstituted + 24 UDPglucose <-> 24 proton + Isopentadecanoyllipoteichoic acid (n=24), linked, glucose substituted + 24 UDP in the cytosol. Isopentadecanoyl-lipoteichoic acid synthesis n=24 linked glucose substituted, encoded by 483216.6.peg.1333.
- Isohexadecanoyllipoteichoic acid (n=24), linked, unsubstituted + 24 UDPglucose <-> 24 proton + Isohexadecanoyllipoteichoic acid (n=24), linked, glucose substituted + 24 UDP in the cytosol. Isohexadecanoyl-lipoteichoic acid synthesis n=24 linked glucose substituted, encoded by 483216.6.peg.1333.
- Isoheptadecanoyllipoteichoic acid (n=24), linked, unsubstituted + 24 UDPglucose <-> 24 proton + Isoheptadecanoyllipoteichoic acid (n=24), linked, glucose substituted + 24 UDP in the cytosol. Isoheptadecanoyl-lipoteichoic acid synthesis n=24 linked glucose substituted, encoded by 483216.6.peg.1333.
- Myristoyllipoteichoic acid (n=24), linked, unsubstituted + 24 UDP-N-acetyl-alpha-D-glucosamine(2-) <-> 24 proton + Myristoyllipoteichoic acid (n=24), linked, N-acetyl-D-glucosamine + 24 UDP in the cytosol. myristoyl-lipoteichoic acid synthesis (n=24), linked, N-acetylglucosamine substituted, encoded by 483216.6.peg.1203 or 483216.6.peg.1792 or 483216.6.peg.2069.
- Palmitoyllipoteichoic acid (n=24), linked, unsubstituted + 24 UDP-N-acetyl-alpha-D-glucosamine(2-) <-> 24 proton + Palmitoyllipoteichoic acid (n=24), linked, N-acetyl-D-glucosamine + 24 UDP in the cytosol. palmitoyl-lipoteichoic acid synthesis (n=24), linked, N-acetylglucosamine substituted, encoded by 483216.6.peg.1203 or 483216.6.peg.1792 or 483216.6.peg.2069.
- Stearoyllipoteichoic acid (n=24), linked, unsubstituted + 24 UDP-N-acetyl-alpha-D-glucosamine(2-) <-> 24 proton + Stearoyllipoteichoic acid (n=24), linked, N-acetyl-D-glucosamine + 24 UDP in the cytosol. stearoyl-lipoteichoic acid synthesis (n=24), linked, N-acetylglucosamine substituted, encoded by 483216.6.peg.1203 or 483216.6.peg.1792 or 483216.6.peg.2069.
- Anteisopentadecanoyllipoteichoic acid (n=24), linked, unsubstituted + 24 UDP-N-acetyl-alpha-D-glucosamine(2-) <-> Anteisopentadecanoyllipoteichoic acid (n=24), linked, N-acetyl-D-glucosamine + 24 proton + 24 UDP in the cytosol. anteisopentadecanoyl-lipoteichoic acid synthesis (n=24), linked, N-acetylglucosamine substituted, encoded by 483216.6.peg.1203 or 483216.6.peg.1792 or 483216.6.peg.2069.
- Anteisoheptadecanoyllipoteichoic acid (n=24), linked, unsubstituted + 24 UDP-N-acetyl-alpha-D-glucosamine(2-) <-> Anteisoheptadecanoyllipoteichoic acid (n=24), linked, N-acetyl-D-glucosamine + 24 proton + 24 UDP in the cytosol. anteisoheptadecanoyl-lipoteichoic acid synthesis (n=24), linked, N-acetylglucosamine substituted, encoded by 483216.6.peg.1203 or 483216.6.peg.1792 or 483216.6.peg.2069.
- Isotetradecanoyllipoteichoic acid (n=24), linked, unsubstituted + 24 UDP-N-acetyl-alpha-D-glucosamine(2-) <-> 24 proton + Isotetradecanoyllipoteichoic acid (n=24), linked, N-acetyl-D-glucosamine + 24 UDP in the cytosol. isotetradecanoyl-lipoteichoic acid synthesis (n=24), linked, N-acetylglucosamine substituted, encoded by 483216.6.peg.1203 or 483216.6.peg.1792 or 483216.6.peg.2069.
- Isopentadecanoyllipoteichoic acid (n=24), linked, unsubstituted + 24 UDP-N-acetyl-alpha-D-glucosamine(2-) <-> 24 proton + Isopentadecanoyllipoteichoic acid (n=24), linked, N-acetyl-D-glucosamine + 24 UDP in the cytosol. isopentadecanoyl-lipoteichoic acid synthesis (n=24), linked, N-acetylglucosamine substituted, encoded by 483216.6.peg.1203 or 483216.6.peg.1792 or 483216.6.peg.2069.
- Isohexadecanoyllipoteichoic acid (n=24), linked, unsubstituted + 24 UDP-N-acetyl-alpha-D-glucosamine(2-) <-> 24 proton + Isohexadecanoyllipoteichoic acid (n=24), linked, N-acetyl-D-glucosamine + 24 UDP in the cytosol. isohexadecanoyl-lipoteichoic acid synthesis (n=24), linked, N-acetylglucosamine substituted, encoded by 483216.6.peg.1203 or 483216.6.peg.1792 or 483216.6.peg.2069.
- Isoheptadecanoyllipoteichoic acid (n=24), linked, unsubstituted + 24 UDP-N-acetyl-alpha-D-glucosamine(2-) <-> 24 proton + Isoheptadecanoyllipoteichoic acid (n=24), linked, N-acetyl-D-glucosamine + 24 UDP in the cytosol. isoheptadecanoyl-lipoteichoic acid synthesis (n=24), linked, N-acetylglucosamine substituted, encoded by 483216.6.peg.1203 or 483216.6.peg.1792 or 483216.6.peg.2069.
- 45 UDP-N-acetyl-D-galactosamine(2-) + 45 UDP-D-glucuronate <-> 45 proton + teichuronic acid (GlcA + GalNac, 45 repeating unit) + 45 UDP + 45 UMP in the cytosol. teichuronic acid n=45 unlinked GalNAc-GlcA repeated, encoded by (483216.6.peg.1421 and 483216.6.peg.2351) or (483216.6.peg.1421 and 483216.6.peg.93).
- proton + Nicotinamide adenine dinucleotide phosphate - reduced + UDP-N-acetyl-3-O-(1-carboxyvinyl)-D-glucosamine -> Nicotinamide adenine dinucleotide phosphate + UDP-N-acetylmuramate in the cytosol. UDP-N-acetylenolpyruvoylglucosamine reductase (EC 1.3.1.98), encoded by 483216.6.peg.1306.
- L-alanine + ATP + UDP-N-acetylmuramate -> ADP + proton + hydrogenphosphate + UDP-N-acetylmuramoyl-L-alanine in the cytosol. UDP-N-acetylmuramoyl-L-alanine synthetase (EC 6.3.2.8), encoded by 483216.6.peg.3232.
- ATP + D-Glutamate + UDP-N-acetylmuramoyl-L-alanine -> ADP + proton + hydrogenphosphate + UDP-N-acetylmuramoyl-L-alanyl-D-glutamate in the cytosol. UDP-N-acetylmuramoyl-L-alanyl-D-glutamate synthetase (EC 6.3.2.9), encoded by 483216.6.peg.3235.
- meso-2,6-Diaminoheptanedioate + ATP + UDP-N-acetylmuramoyl-L-alanyl-D-glutamate -> ADP + proton + hydrogenphosphate + UDP-N-acetylmuramoyl-L-alanyl-D-gamma-glutamyl-meso-2,6-diaminopimelate in the cytosol. UDP-N-acetylmuramoyl-L-alanyl-D-glutamyl-meso-2,6-diaminopimelate synthetase (EC 6.3.2.13), encoded by 483216.6.peg.3237.
- D-Alanyl-D-alanine + ATP + UDP-N-acetylmuramoyl-L-alanyl-D-gamma-glutamyl-meso-2,6-diaminopimelate -> ADP + proton + hydrogenphosphate + UDP-N-acetylmuramoyl-L-alanyl-D-glutamyl-meso-2,6-diaminopimeloyl-D-alanyl-D-alanine in the cytosol. UDP-N-acetylmuramoyl-L-alanyl-D-glutamyl-meso-2,6-diaminopimeloyl-D-alanyl-D-alanine synthetase (EC 6.3.2.10), encoded by 483216.6.peg.1551 or 483216.6.peg.3315.
- Undecaprenyl phosphate + UDP-N-acetylmuramoyl-L-alanyl-D-glutamyl-meso-2,6-diaminopimeloyl-D-alanyl-D-alanine -> Undecaprenyl-diphospho-N-acetylmuramoyl-L-alanyl-D-glutamyl-meso-2,6-diaminopimeloyl-D-alanyl-D-alanine + UMP in the cytosol. phospho-N-acetylmuramoyl-pentapeptide-transferase (meso-2,6-diaminopimelate) (EC 2.7.8.13), encoded by 483216.6.peg.3236.
- UDP-N-acetyl-alpha-D-glucosamine(2-) + Undecaprenyl-diphospho-N-acetylmuramoyl-L-alanyl-D-glutamyl-meso-2,6-diaminopimeloyl-D-alanyl-D-alanine -> proton + Undecaprenyl-diphospho-N-acetylmuramoyl-(N-acetylglucosamine)-L-ala-D-glu-meso-2,6-diaminopimeloyl-D-ala-D-ala + UDP in the cytosol. UDP-N-acetylglucosamine-N-acetylmuramyl-(pentapeptide)pyrophosphoryl-undecaprenol N-acetylglucosamine transferase (EC 2.4.1.227), encoded by 483216.6.peg.3233.
- ATP + Ammonium + Undecaprenyl-diphospho-N-acetylmuramoyl-(N-acetylglucosamine)-L-ala-D-glu-meso-2,6-diaminopimeloyl-D-ala-D-ala -> ADP + proton + hydrogenphosphate + Undecaprenyl-diphospho-N-acetylmuramoyl-(N-acetylglucosamine)-L-alanyl-D-glutaminyl-meso-2,6-diaminopimeloyl-D-alanyl-D-alanine in the cytosol. glutamine synthetase (uaagmda) (EC 6.3.1.2), encoded by 483216.6.peg.1689.
- Peptidoglycan polymer (n-1 subunits) + proton + Undecaprenyl-diphospho-N-acetylmuramoyl-(N-acetylglucosamine)-L-ala-D-glu-meso-2,6-diaminopimeloyl-D-ala-D-ala -> Peptidoglycan polymer (n subunits) + carbon dioxide + Undecaprenyl diphosphate in the cytosol. Peptidoglycan subunit synthesis, no gene assigned.
- Water + Undecaprenyl diphosphate -> proton + hydrogenphosphate + Undecaprenyl phosphate in the cytosol. undecaprenyl-diphosphatase, encoded by 483216.6.peg.3076.
- UDP-N-acetyl-alpha-D-glucosamine(2-) + Undecaprenyl phosphate -> UMP + Undecaprenyl diphospho N-acetyl-glucosamine in the cytosol. UDP-N-acetylglucosamine:undecaprenylphosphate N-acetylglucosamine -1-phosphate transferase, encoded by 483216.6.peg.1203 or 483216.6.peg.1792 or 483216.6.peg.2069.
- UDP-N-acetylmuramoyl-L-alanyl-gamma-D-glutamyl-L-lysyl-D-alanyl-D-alanine + Undecaprenyl phosphate -> Undecaprenyl-diphospho-N-acetylmuramoyl-L-alanyl-gamma-D-glutamyl-L-lysyl-D-alanyl-D-alanine + UMP in the cytosol. phospho-N-acetylmuramoyl-pentapeptide-transferase (gamma-glutamate) (EC 2.7.8.13), encoded by 483216.6.peg.3236.
- Undecaprenyl-diphospho-N-acetylmuramoyl-L-alanyl-gamma-D-glutamyl-L-lysyl-D-alanyl-D-alanine + UDP-N-acetyl-alpha-D-glucosamine(2-) -> proton + Undecaprenyl-diphospho-N-acetylmuramoyl-(N-acetylglucosamine)-L-alanyl-gamma-D-glutamyl-L-lysyl-D-alanyl-D-alanine + UDP in the cytosol. UDP-N-acetylglucosamine-N-acetylmuramyl-(pentapeptide)pyrophosphoryl-undecaprenol N-acetylglucosamine transferase (EC 2.4.1.227), encoded by 483216.6.peg.3233.
- ATP + Ammonium + Undecaprenyl-diphospho-N-acetylmuramoyl-(N-acetylglucosamine)-L-alanyl-gamma-D-glutamyl-L-lysyl-D-alanyl-D-alanine -> ADP + proton + hydrogenphosphate + Undecaprenyl-diphospho-N-acetylmuramoyl-(N-acetylglucosamine)-L-alanyl-D-isoglutaminyl-L-lysyl-D-alanyl-D-alanine in the cytosol. glutamine synthetase (uaaGgla) (EC 6.3.1.2, 6.3.5.-), encoded by 483216.6.peg.1689.
- Farnesyl diphosphate + 8 Isopentenyl diphosphate -> 8 Diphosphate + Undecaprenyl diphosphate in the cytosol. Undecaprenyl diphosphate synthase (EC 2.5.1, 2.5.1.31, 2.5.1.), no gene assigned.
- 2-Octaprenyl-6-methoxy-1,4-benzoquinone + S-Adenosyl-L-methionine -> 2-Octaprenyl-3-methyl-6-methoxy-1,4-benzoquinone + S-Adenosyl-L-homocysteine + proton in the cytosol. URFGTT (EC 2.1.1.163, 2.1.1.201), encoded by 483216.6.peg.1610.

Genes: 483216.6.peg.1203, 483216.6.peg.1792, 483216.6.peg.2069, 483216.6.peg.1417, 483216.6.peg.1689, 483216.6.peg.3236, 483216.6.peg.142, 483216.6.peg.1333, 483216.6.peg.2254, 483216.6.peg.1421, 483216.6.peg.2351, 483216.6.peg.93, 483216.6.peg.3237, 483216.6.peg.3233, 483216.6.peg.3235, 483216.6.peg.3232, 483216.6.peg.1306, 483216.6.peg.3076, 483216.6.peg.1551, 483216.6.peg.3315, 483216.6.peg.1610